5-methoxy-6-methylbenzimidazolyl adenosylcobamide biosynthesis from adenosylcobinamide-GDP in an organism or community that the file does not name
Subsystem of ecoli_k12-draft (kshitijtandon/fisabio-gapseq-workshop), a genome-scale metabolic model of an organism or community that the file does not name. It holds 6 reactions and 3 genes.

1. Nicotinate-nucleotide:dimethylbenzimidazole phospho-D-ribosyltransferase (rxn02897_c0), EC 2.4.2.21
   Nicotinate ribonucleotide + Dimethylbenzimidazole <=> H+ + Niacin + alpha-Ribazole 5'-phosphate  (cytosol)
   Genes: NP_416495.1
   KEGG R04148; MetaNetX MNXR101979

2. alpha-ribazole 5-phosphate phosphatase (rxn03150_c0), EC 3.1.3.73
   H2O + alpha-Ribazole 5'-phosphate => Phosphate + alpha-Ribazole  (cytosol)
   Genes: NP_415171.1
   KEGG R04594; MetaNetX MNXR104116

3. Adenosylcobalamin 5'-phosphate synthase (rxn03538_c0), EC 2.7.8.26
   alpha-Ribazole + Adenosylcobinamide-GDP <=> H+ + GMP + Calomide  (cytosol)
   Genes: NP_416496.1
   KEGG R05223; MetaNetX MNXR95469

4. Nicotinate-nucleotide 5-hydroxybenzimidazole phosphoribosyltransferase (rxn10582_c0), EC 2.4.2.21
   Nicotinate ribonucleotide + 5-hydroxybenzimidazole => H+ + Niacin + N1-(5-Phospho-alpha-D-ribosyl)-5-hydroxybenzimidazole  (cytosol)
   Genes: NP_416495.1

5. adenosylcobinamide-GDP ribazoletransferase (rxn46006_c0), EC 2.7.8.26
   Adenosylcobinamide-GDP + N1-(5-Phospho-alpha-D-ribosyl)-5-hydroxybenzimidazole => H+ + GMP + Coalpha-[alpha-(5-hydroxybenzimidazolyl)]-Cobeta-adenosylcobamide 5'-phosphate  (cytosol)
   Genes: NP_416496.1

6. adenosylcobalamin/?-ribazole phosphatase (rxn48494_c0), EC 3.1.3.73
   H2O + Coalpha-[alpha-(5-hydroxybenzimidazolyl)]-Cobeta-adenosylcobamide 5'-phosphate => Phosphate + Coalpha-[alpha-(5-hydroxybenzimidazolyl)]-Cobeta-adenosylcobamide  (cytosol)
   Genes: NP_415171.1